Phenylalanine, tyrosine and tryptophan biosynthesis in Actinomyces dentalis DSM 19115
Subsystem of 1120941.3 (emmamglass/ProbioticsAndWomensHealth), a genome-scale metabolic model of Actinomyces dentalis DSM 19115. It holds 17 reactions and 21 genes.
The model file names no subsystems; reactions are grouped by the subsystem or pathway that their identifiers have in BiGG, VMH, KEGG or MetaCyc, so a group may be only a fragment of its pathway.
The model names genes by KEGG entries, such as acq:AM609_06940. These are probably homologs, not this organism's own genes.

1. Shikimate 5-Dehydrogenase (rxn27110_c), EC 1.1.1.25, 1.1.1.282
   Shikimate + NADP <-> 3-Dehydroshikimate + NADPH + H+  (cytosol)
   Genes: acq:AM609_06940

2. 3-DEHYDROQUINATE-DEHYDRATASE-RXN (rxn30580_c), EC 4.2.1.10
   5-Dehydroquinate <-> H2O + 3-Dehydroshikimate  (cytosol)
   Genes: acq:AM609_11215

3. ATP:shikimate 3-phosphotransferase (rxn38710_c), EC 2.7.1.71
   ATP + Shikimate <-> 3-phosphoshikimate + ADP + H+  (cytosol)
   Genes: ard:AXF14_10455 or acq:AM609_06930

4. 3-Phosphoshikimate 1-Carboxyvinyltransferase (rxn33166_c), EC 2.5.1.19
   Phosphoenolpyruvate + 3-phosphoshikimate -> 5-O--1-Carboxyvinyl-3-phosphoshikimate + Phosphate  (cytosol)
   Genes: acq:AM609_09665

5. Chorismate Synthase (rxn32460_c), EC 4.2.3.5
   5-O--1-Carboxyvinyl-3-phosphoshikimate -> Phosphate + Chorismate  (cytosol)
   Genes: acq:AM609_06935 or brv:CFK39_00005

6. ANS (rxn38043_c), EC 4.1.3.27
   L-Glutamine + Chorismate -> Pyruvate + L-Glutamate + H+ + Anthranilate  (cytosol)
   Genes: acq:AM609_05160 or acq:AM609_05155

7. ANPRT (rxn38274_c), EC 2.4.2.18
   Anthranilate + PRPP -> N-5-phosphoribosyl-anthranilate + PPi + H+  (cytosol)
   Genes: acq:AM609_05150 or daa:AKL17_1428

8. Chorismate Pyruvate-Lyase (Amino-Accepting; Anthranilate-Forming) (rxn32242_c), EC 4.1.3.27
   NH3 + Chorismate -> H2O + Pyruvate + H+ + Anthranilate  (cytosol)
   Genes: acq:AM609_05160 or acq:AM609_05155

9. Chorismate Mutase (rxn33299_c), EC 5.4.99.5
   Chorismate -> Prephenate  (cytosol)
   Genes: acq:AM609_08545

10. Prephenate Dehydrogenase (rxn33078_c), EC 1.3.1.12
   Prephenate + NAD -> NADH + CO2 + p-hydroxyphenylpyruvate  (cytosol)
   Genes: acq:AM609_06080

11. Prephenate Dehydratase (rxn33346_c), EC 4.2.1.51, 4.2.1.91
   H+ + Prephenate -> H2O + CO2 + Phenylpyruvate  (cytosol)
   Genes: ppr:PBPRA2122 or acq:AM609_14940 or ara:Arad_7421

12. L-Arogenate hydro-lyase (decarboxylating) (rxn19253_c), EC 4.2.1.51, 4.2.1.91
   Pretyrosine + H+ -> H2O + CO2 + L-Phenylalanine  (cytosol)
   Genes: ppr:PBPRA2122 or acq:AM609_14940 or ara:Arad_7421

13. 1-(2-Carboxyphenylamino)-1-deoxy-D-ribulose-5-phosphate (rxn33706_c), EC 4.1.1.48
   1-(2-carboxyphenylamino)-1-deoxyribulose 5-phosphate + H+ -> H2O + CO2 + Indoleglycerol phosphate  (cytosol)
   Genes: acq:AM609_05865

14. (1S,2R)-1-C-(Indol-3-Yl)Glycerol 3-Phosphate D-Glyceraldehyde-3-Phosphate-Lyase (rxn33281_c), EC 4.1.2.8, 4.2.1.20
   Indoleglycerol phosphate <-> Glyceraldehyde3-phosphate + indol  (cytosol)
   Genes: acq:AM609_05145 or acq:AM609_10355 or acq:AM609_05140

15. L-Serine hydro-lyase (adding indoleglycerol-phosphate) (rxn30979_c), EC 4.2.1.122, 4.2.1.20
   L-Serine + indol -> L-Tryptophan + H2O  (cytosol)
   Genes: acq:AM609_05145 or acq:AM609_10355 or acq:AM609_05140

16. Dahpsyn-Rxn.N (rxn38069_c), EC 2.5.1.54, 4.1.2.15
   H2O + Phosphoenolpyruvate + D-Erythrose4-phosphate -> Phosphate + DAHP  (cytosol)
   Genes: acq:AM609_05545

17. 3-Dehydroquinate-Synthase-Rxn.D (rxn32559_c), EC 4.2.3.4
   DAHP -> 5-Dehydroquinate + Phosphate  (cytosol)
   Genes: acq:AM609_06930

Genes: acq:AM609_06940, acq:AM609_05150, daa:AKL17_1428, acq:AM609_05145, acq:AM609_10355, acq:AM609_05140, acq:AM609_05160, acq:AM609_05155, acq:AM609_06080, ard:AXF14_10455, acq:AM609_06930, acq:AM609_08545, acq:AM609_09665, ppr:PBPRA2122, acq:AM609_14940, ara:Arad_7421, acq:AM609_06935, brv:CFK39_00005, acq:AM609_05865, acq:AM609_11215, acq:AM609_05545